Pathway: Fatty acid metabolism - Oceanobacillus kimchii
KEGG pathway okm01212
Organism: Oceanobacillus kimchii (Prokaryotes > Bacteria > Bacilli > Oceanobacillus)
Projected from a reference pathway through KEGG orthologs, so not all of it need apply to this organism.
Only part of this genome's gene assignments is listed here.
Class: Pathway map

Fatty acid biosynthesis, elongation (module M00083, complete in this genome):
1. Acetyl-[acyl-carrier protein] + Malonyl-[acyl-carrier protein] => Acetoacetyl-[acp]. Acetyl-[acyl-carrier protein] + Malonyl-[acyl-carrier protein] <=> Acetoacetyl-[acp] + CO2 + Acyl-carrier protein (R04355, EC 2.3.1.179). Catalysed by 3-oxoacyl-[acyl-carrier-protein] synthase II: fabF (ACN6MR_05770).
2. Acetoacetyl-[acp] => (3R)-3-Hydroxybutanoyl-[acyl-carrier protein]. (3R)-3-Hydroxybutanoyl-[acyl-carrier protein] + NADP+ <=> Acetoacetyl-[acp] + NADPH + H+ (R04533, EC 1.1.1.100). Catalysed by 3-oxoacyl-[acyl-carrier protein] reductase: fabG (ACN6MR_07545).
3. (3R)-3-Hydroxybutanoyl-[acyl-carrier protein] => But-2-enoyl-[acyl-carrier protein]. Reaction R04428.
4. But-2-enoyl-[acyl-carrier protein] => Butyryl-[acp]. Butyryl-[acp] + NAD+ <=> But-2-enoyl-[acyl-carrier protein] + NADH + H+ (R04429, EC 1.3.1.9). Catalysed by enoyl-[acyl-carrier protein] reductase I: fabI (ACN6MR_00005). Alternatively: Butyryl-[acp] + NADP+ <=> But-2-enoyl-[acyl-carrier protein] + NADPH + H+ (R04430, EC 1.3.1.10). Catalysed by enoyl-[acyl-carrier protein] reductase I: fabI.
5. Butyryl-[acp] + Malonyl-[acyl-carrier protein] => 3-Oxohexanoyl-[acp]. Butyryl-[acp] + Malonyl-[acyl-carrier protein] <=> 3-Oxohexanoyl-[acp] + CO2 + Acyl-carrier protein (R04952, EC 2.3.1.179). Catalysed by 3-oxoacyl-[acyl-carrier-protein] synthase II: fabF.
6. 3-Oxohexanoyl-[acp] => (3R)-3-Hydroxyhexanoyl-[acyl-carrier protein]. (3R)-3-Hydroxyhexanoyl-[acyl-carrier protein] + NADP+ <=> 3-Oxohexanoyl-[acp] + NADPH + H+ (R04953, EC 1.1.1.100). Catalysed by 3-oxoacyl-[acyl-carrier protein] reductase: fabG.
7. (3R)-3-Hydroxyhexanoyl-[acyl-carrier protein] => trans-Hex-2-enoyl-[acp]. Reaction R04954.
8. trans-Hex-2-enoyl-[acp] => Hexanoyl-[acp]. Hexanoyl-[acp] + NAD+ <=> trans-Hex-2-enoyl-[acp] + NADH + H+ (R04955, EC 1.3.1.9). Catalysed by enoyl-[acyl-carrier protein] reductase I: fabI. Alternatively: Hexanoyl-[acp] + NADP+ <=> trans-Hex-2-enoyl-[acp] + NADPH + H+ (R04956, EC 1.3.1.10). Catalysed by enoyl-[acyl-carrier protein] reductase I: fabI.
9. Hexanoyl-[acp] + Malonyl-[acyl-carrier protein] => 3-Oxooctanoyl-[acp]. Hexanoyl-[acp] + Malonyl-[acyl-carrier protein] <=> 3-Oxooctanoyl-[acp] + CO2 + Acyl-carrier protein (R04957, EC 2.3.1.179). Catalysed by 3-oxoacyl-[acyl-carrier-protein] synthase II: fabF.
10. 3-Oxooctanoyl-[acp] => (3R)-3-Hydroxyoctanoyl-[acyl-carrier protein]. (3R)-3-Hydroxyoctanoyl-[acyl-carrier protein] + NADP+ <=> 3-Oxooctanoyl-[acp] + NADPH + H+ (R04536, EC 1.1.1.100). Catalysed by 3-oxoacyl-[acyl-carrier protein] reductase: fabG.
11. (3R)-3-Hydroxyoctanoyl-[acyl-carrier protein] => trans-Oct-2-enoyl-[acp]. Reaction R04537.
12. trans-Oct-2-enoyl-[acp] => Octanoyl-[acp]. Octanoyl-[acp] + NAD+ <=> trans-Oct-2-enoyl-[acp] + NADH + H+ (R04958, EC 1.3.1.9). Catalysed by enoyl-[acyl-carrier protein] reductase I: fabI. Alternatively: Octanoyl-[acp] + NADP+ <=> trans-Oct-2-enoyl-[acp] + NADPH + H+ (R04959, EC 1.3.1.10). Catalysed by enoyl-[acyl-carrier protein] reductase I: fabI.
13. Octanoyl-[acp] + Malonyl-[acyl-carrier protein] => 3-Oxodecanoyl-[acp]. Octanoyl-[acp] + Malonyl-[acyl-carrier protein] <=> 3-Oxodecanoyl-[acp] + CO2 + Acyl-carrier protein (R04960, EC 2.3.1.179). Catalysed by 3-oxoacyl-[acyl-carrier-protein] synthase II: fabF.
14. 3-Oxodecanoyl-[acp] => (3R)-3-Hydroxydecanoyl-[acyl-carrier protein]. (3R)-3-Hydroxydecanoyl-[acyl-carrier protein] + NADP+ <=> 3-Oxodecanoyl-[acp] + NADPH (R04534, EC 1.1.1.100). Catalysed by 3-oxoacyl-[acyl-carrier protein] reductase: fabG.
15. (3R)-3-Hydroxydecanoyl-[acyl-carrier protein] => trans-Dec-2-enoyl-[acp]. Reaction R04535.
16. trans-Dec-2-enoyl-[acp] => Decanoyl-[acp]. Decanoyl-[acp] + NAD+ <=> trans-Dec-2-enoyl-[acp] + NADH + H+ (R04961, EC 1.3.1.9). Catalysed by enoyl-[acyl-carrier protein] reductase I: fabI. Alternatively: Decanoyl-[acp] + NADP+ <=> trans-Dec-2-enoyl-[acp] + NADPH + H+ (R04962, EC 1.3.1.10). Catalysed by enoyl-[acyl-carrier protein] reductase I: fabI.
17. Decanoyl-[acp] + Malonyl-[acyl-carrier protein] => 3-Oxododecanoyl-[acp]. Decanoyl-[acp] + Malonyl-[acyl-carrier protein] <=> 3-Oxododecanoyl-[acp] + CO2 + Acyl-carrier protein (R04963, EC 2.3.1.179). Catalysed by 3-oxoacyl-[acyl-carrier-protein] synthase II: fabF.
18. 3-Oxododecanoyl-[acp] => (3R)-3-Hydroxydodecanoyl-[acyl-carrier protein]. (3R)-3-Hydroxydodecanoyl-[acyl-carrier protein] + NADP+ <=> 3-Oxododecanoyl-[acp] + NADPH + H+ (R04964, EC 1.1.1.100). Catalysed by 3-oxoacyl-[acyl-carrier protein] reductase: fabG.
19. (3R)-3-Hydroxydodecanoyl-[acyl-carrier protein] => trans-Dodec-2-enoyl-[acp]. Reaction R04965.
20. trans-Dodec-2-enoyl-[acp] => Dodecanoyl-[acyl-carrier protein]. Dodecanoyl-[acyl-carrier protein] + NAD+ <=> trans-Dodec-2-enoyl-[acp] + NADH + H+ (R04724, EC 1.3.1.9). Catalysed by enoyl-[acyl-carrier protein] reductase I: fabI. Alternatively: Dodecanoyl-[acyl-carrier protein] + NADP+ <=> trans-Dodec-2-enoyl-[acp] + NADPH + H+ (R04725, EC 1.3.1.10). Catalysed by enoyl-[acyl-carrier protein] reductase I: fabI.
21. Dodecanoyl-[acyl-carrier protein] + Malonyl-[acyl-carrier protein] => 3-Oxotetradecanoyl-[acp]. Dodecanoyl-[acyl-carrier protein] + Malonyl-[acyl-carrier protein] <=> 3-Oxotetradecanoyl-[acp] + CO2 + Acyl-carrier protein (R04726, EC 2.3.1.179). Catalysed by 3-oxoacyl-[acyl-carrier-protein] synthase II: fabF.
22. 3-Oxotetradecanoyl-[acp] => (3R)-3-Hydroxytetradecanoyl-[acyl-carrier protein]. (3R)-3-Hydroxytetradecanoyl-[acyl-carrier protein] + NADP+ <=> 3-Oxotetradecanoyl-[acp] + NADPH + H+ (R04566, EC 1.1.1.100). Catalysed by 3-oxoacyl-[acyl-carrier protein] reductase: fabG.
23. (3R)-3-Hydroxytetradecanoyl-[acyl-carrier protein] => trans-Tetradec-2-enoyl-[acp]. Reaction R04568.
24. trans-Tetradec-2-enoyl-[acp] => Tetradecanoyl-[acp]. Tetradecanoyl-[acp] + NAD+ <=> trans-Tetradec-2-enoyl-[acp] + NADH + H+ (R04966, EC 1.3.1.9). Catalysed by enoyl-[acyl-carrier protein] reductase I: fabI. Alternatively: Tetradecanoyl-[acp] + NADP+ <=> trans-Tetradec-2-enoyl-[acp] + NADPH + H+ (R04967, EC 1.3.1.10). Catalysed by enoyl-[acyl-carrier protein] reductase I: fabI.
25. Tetradecanoyl-[acp] + Malonyl-[acyl-carrier protein] => 3-Oxohexadecanoyl-[acp]. Tetradecanoyl-[acp] + Malonyl-[acyl-carrier protein] <=> 3-Oxohexadecanoyl-[acp] + CO2 + Acyl-carrier protein (R04968, EC 2.3.1.179). Catalysed by 3-oxoacyl-[acyl-carrier-protein] synthase II: fabF.
26. 3-Oxohexadecanoyl-[acp] => (3R)-3-Hydroxypalmitoyl-[acyl-carrier protein]. (3R)-3-Hydroxypalmitoyl-[acyl-carrier protein] + NADP+ <=> 3-Oxohexadecanoyl-[acp] + NADPH + H+ (R04543, EC 1.1.1.100). Catalysed by 3-oxoacyl-[acyl-carrier protein] reductase: fabG.
27. (3R)-3-Hydroxypalmitoyl-[acyl-carrier protein] => trans-Hexadec-2-enoyl-[acp]. Reaction R04544.
28. trans-Hexadec-2-enoyl-[acp] => Hexadecanoyl-[acp]. Hexadecanoyl-[acp] + NAD+ <=> trans-Hexadec-2-enoyl-[acp] + NADH + H+ (R04969, EC 1.3.1.9). Catalysed by enoyl-[acyl-carrier protein] reductase I: fabI. Alternatively: Hexadecanoyl-[acp] + NADP+ <=> trans-Hexadec-2-enoyl-[acp] + NADPH + H+ (R04970, EC 1.3.1.10). Catalysed by enoyl-[acyl-carrier protein] reductase I: fabI.

Further reactions:
3-Oxopalmitoyl-CoA <=> Tetradecanoyl-CoA + Acetyl-CoA. Tetradecanoyl-CoA + Acetyl-CoA <=> CoA + 3-Oxopalmitoyl-CoA (R03991, EC 2.3.1.16). Catalysed by acetyl-CoA acyltransferase: ACN6MR_12350.
3-Oxotetradecanoyl-CoA <=> Lauroyl-CoA + Acetyl-CoA. Lauroyl-CoA + Acetyl-CoA <=> CoA + 3-Oxotetradecanoyl-CoA (R03858, EC 2.3.1.16). Catalysed by acetyl-CoA acyltransferase: ACN6MR_12350.
3-Oxododecanoyl-CoA <=> Decanoyl-CoA + Acetyl-CoA. Decanoyl-CoA + Acetyl-CoA <=> CoA + 3-Oxododecanoyl-CoA (R04742, EC 2.3.1.16). Catalysed by acetyl-CoA acyltransferase: ACN6MR_12350.
3-Oxodecanoyl-CoA <=> Octanoyl-CoA + Acetyl-CoA. Octanoyl-CoA + Acetyl-CoA <=> CoA + 3-Oxodecanoyl-CoA (R03778, EC 2.3.1.16). Catalysed by acetyl-CoA acyltransferase: ACN6MR_12350.
3-Oxooctanoyl-CoA <=> Hexanoyl-CoA + Acetyl-CoA. Hexanoyl-CoA + Acetyl-CoA <=> CoA + 3-Oxooctanoyl-CoA (R04747, EC 2.3.1.16). Catalysed by acetyl-CoA acyltransferase: ACN6MR_12350.
Hexanoyl-CoA => trans-Hex-2-enoyl-CoA. Hexanoyl-CoA + FAD <=> trans-Hex-2-enoyl-CoA + FADH2 (R04751, EC 1.3.8.1). Catalysed by butyryl-CoA dehydrogenase: ACN6MR_15535.
3-Oxohexanoyl-CoA <=> Butanoyl-CoA + Acetyl-CoA. Acetyl-CoA + Butanoyl-CoA <=> CoA + 3-Oxohexanoyl-CoA (R01177, EC 2.3.1.16). Catalysed by acetyl-CoA acyltransferase: ACN6MR_12350.
Butanoyl-CoA <=> Crotonoyl-CoA. Butanoyl-CoA + FAD <=> FADH2 + Crotonoyl-CoA (R01175, EC 1.3.8.1). Catalysed by butyryl-CoA dehydrogenase: ACN6MR_15535.
Acetoacetyl-CoA <=> Acetyl-CoA. 2 Acetyl-CoA <=> CoA + Acetoacetyl-CoA (R00238, EC 2.3.1.16). Catalysed by acetyl-CoA acyltransferase: ACN6MR_12350.
Acetyl-CoA => Malonyl-CoA. ATP + Acetyl-CoA + HCO3- <=> ADP + Orthophosphate + Malonyl-CoA (R00742, EC 6.4.1.2). Catalysed by acetyl-CoA carboxylase carboxyl transferase subunit beta: accD (ACN6MR_10940).
Hexadecanoyl-[acp] => 3-Oxostearoyl-[acp]. Hexadecanoyl-[acp] + Malonyl-[acyl-carrier protein] <=> 3-Oxostearoyl-[acp] + Acyl-carrier protein + CO2 (R07762, EC 2.3.1.179). Catalysed by 3-oxoacyl-[acyl-carrier-protein] synthase II: fabF.
3-Oxostearoyl-[acp] => (3R)-3-Hydroxyoctadecanoyl-[acyl-carrier protein]. 3-Oxostearoyl-[acp] + NADPH + H+ <=> (3R)-3-Hydroxyoctadecanoyl-[acyl-carrier protein] + NADP+ (R07763, EC 1.1.1.100). Catalysed by 3-oxoacyl-[acyl-carrier protein] reductase: fabG.
(2E)-Octadecenoyl-[acp] => Octadecanoyl-[acyl-carrier protein]. (2E)-Octadecenoyl-[acp] + NADH + H+ <=> Octadecanoyl-[acyl-carrier protein] + NAD+ (R07765, EC 1.3.1.9). Catalysed by enoyl-[acyl-carrier protein] reductase I: fabI.

Modules complete in this genome:
Fatty acid biosynthesis, elongation (M00083)
beta-Oxidation (M00087)
